Transport, extracellular in an organism or community that the file does not name
Subsystem of NP_bin_50_pep (JianfengLiu1/Biohydrogen_GEMs_iMeta), a genome-scale metabolic model of an organism or community that the file does not name. It holds 17 reactions and 4 genes.
The model file names no subsystems; reactions are grouped by the subsystem or pathway that their identifiers have in BiGG, VMH, KEGG or MetaCyc, so a group may be only a fragment of its pathway.

reaction | equation | compartment | EC | gene rule | PMID
Acetaldehyde reversible transport | Acetaldehyde [extracellular space] <=> Acetaldehyde [cytosol] | several | - | none (spontaneous) | -
Benzoate transport (diffusion) | Benzoate [extracellular space] <=> Benzoate [cytosol] | several | - | none (spontaneous) | -
CO2 transporter via diffusion | CO2 [extracellular space] <=> CO2 [cytosol] | several | - | none (spontaneous) | -
CO transporter via diffusion | Carbon monoxide [cytosol] <=> Carbon monoxide [extracellular space] | several | - | - | -
Deoxyadenosine transport in via proton symport | Deoxyadenosine [extracellular space] + H+ [extracellular space] => Deoxyadenosine [cytosol] + H+ [cytosol] | several | - | - | -
Iron  II  transport | Fe2+ [extracellular space] => Fe2+ [cytosol] | several | - | NP_bin_50_GM000684 or NP_bin_50_GM001276 | -
Glutathione transport | Reduced glutathione [cytosol] => Reduced glutathione [extracellular space] | several | - | - | -
Guanine reversible transport via proton symport | Guanine [extracellular space] + H+ [extracellular space] => Guanine [cytosol] + H+ [cytosol] | several | - | NP_bin_50_GM000805 | -
H2O transport via diffusion | H2O [extracellular space] <=> H2O [cytosol] | several | - | none (spontaneous) | -
Hypoxanthine reversible transport via proton symport | H+ [extracellular space] + Hypoxanthine [extracellular space] => H+ [cytosol] + Hypoxanthine [cytosol] | several | - | NP_bin_50_GM000805 | -
Nicotinic acid transport | Nicotinate [extracellular space] <=> Nicotinate [cytosol] | several | - | NP_bin_50_GM000606 | -
Nicotinamide acid uptake | Nicotinamide [extracellular space] <=> Nicotinamide [cytosol] | several | - | - | -
Octadecenoate  n C181  transport in via uniport | Octadecenoate (n-C18:1) [extracellular space] <=> Octadecenoate (n-C18:1) [cytosol] | several | - | - | -
Spermidine transport in via proton antiport | H+ [extracellular space] + Spermidine [cytosol] => H+ [cytosol] + Spermidine [extracellular space] | several | - | - | -
Urea transport via facilitate diffusion | Urea [extracellular space] <=> Urea [cytosol] | several | - | - | -
Amino Acid-Polyamine-Organocation (APC) TCDB:2.A.3.3.2 | L-Citrulline [cytosol] <=> L-Citrulline [extracellular space] | several | - | - | -
D-galactose transport  via proton symport | D-Galactose [extracellular space] + 2 H+ [extracellular space] <=> D-Galactose [cytosol] + 2 H+ [cytosol] | several | - | - | -

Genes: NP_bin_50_GM000684, NP_bin_50_GM001276, NP_bin_50_GM000805, NP_bin_50_GM000606